ABC transporter dipeptide (TC 3.A.1.5.2) in an organism or community that the file does not name
Subsystem of TBhypo3219Balanced (celawson87/reverseEcology), a genome-scale metabolic model of an organism or community that the file does not name. It holds 19 reactions and 6 genes.

- ATP [cytoplasm] + H2O [cytoplasm] + met-L-ala-L [extracellular] => ADP [cytoplasm] + H+ [cytoplasm] + met-L-ala-L [cytoplasm] + Phosphate [cytoplasm]. Dipeptide transport via ABC system (met-ala) (EC 3.A.1.5.-), encoded by (kb|g.234901.CDS.1027 or kb|g.234901.CDS.955) or (kb|g.234901.CDS.730 or kb|g.234901.CDS.372 or kb|g.234901.CDS.959) or kb|g.234901.CDS.729.
- ATP [cytoplasm] + H2O [cytoplasm] + Ala-Leu [extracellular] => ADP [cytoplasm] + H+ [cytoplasm] + Phosphate [cytoplasm] + Ala-Leu [cytoplasm]. Dipeptide transport via ABC system (ala-leu) (EC 3.6.3.23, 3.A.1.5.-), encoded by (kb|g.234901.CDS.1027 or kb|g.234901.CDS.955) or (kb|g.234901.CDS.730 or kb|g.234901.CDS.372 or kb|g.234901.CDS.959) or kb|g.234901.CDS.729.
- ATP [cytoplasm] + H2O [cytoplasm] + Gly-Cys [extracellular] => ADP [cytoplasm] + H+ [cytoplasm] + Phosphate [cytoplasm] + Gly-Cys [cytoplasm]. Gly-Cys ABC transporters (EC 3.A.1.5.-), encoded by (kb|g.234901.CDS.1027 or kb|g.234901.CDS.955) or (kb|g.234901.CDS.730 or kb|g.234901.CDS.372 or kb|g.234901.CDS.959) or kb|g.234901.CDS.729.
- ATP [cytoplasm] + H2O [cytoplasm] + Gly-Tyr [extracellular] => ADP [cytoplasm] + H+ [cytoplasm] + Phosphate [cytoplasm] + Gly-Tyr [cytoplasm]. Gly-Try ABC transporters (EC 3.A.1.5.-), encoded by (kb|g.234901.CDS.1027 or kb|g.234901.CDS.955) or (kb|g.234901.CDS.730 or kb|g.234901.CDS.372 or kb|g.234901.CDS.959) or kb|g.234901.CDS.729.
- ATP [cytoplasm] + H2O [cytoplasm] + Cys-Gly [extracellular] => ADP [cytoplasm] + H+ [cytoplasm] + Phosphate [cytoplasm] + Cys-Gly [cytoplasm]. Dipeptide transport via ABC system (cgly) (EC 3.6.3.23, 3.A.1.5.-), encoded by (kb|g.234901.CDS.1027 or kb|g.234901.CDS.955) or (kb|g.234901.CDS.730 or kb|g.234901.CDS.372 or kb|g.234901.CDS.959) or kb|g.234901.CDS.729.
- ATP [cytoplasm] + H2O [cytoplasm] + ala-L-glu-L [extracellular] => ADP [cytoplasm] + H+ [cytoplasm] + Phosphate [cytoplasm] + ala-L-glu-L [cytoplasm]. Dipeptide transport via ABC system (ala-glu) (EC 3.A.1.5.-), encoded by (kb|g.234901.CDS.1027 or kb|g.234901.CDS.955) or (kb|g.234901.CDS.730 or kb|g.234901.CDS.372 or kb|g.234901.CDS.959) or kb|g.234901.CDS.729.
- ATP [cytoplasm] + H2O [cytoplasm] + gly-asp-L [extracellular] => ADP [cytoplasm] + H+ [cytoplasm] + Phosphate [cytoplasm] + gly-asp-L [cytoplasm]. Dipeptide transport via ABC system (gly-asp) (EC 3.6.3.23), encoded by (kb|g.234901.CDS.1027 or kb|g.234901.CDS.955) or (kb|g.234901.CDS.730 or kb|g.234901.CDS.372 or kb|g.234901.CDS.959) or kb|g.234901.CDS.729.
- ATP [cytoplasm] + H2O [cytoplasm] + Ala-His [extracellular] => ADP [cytoplasm] + H+ [cytoplasm] + Phosphate [cytoplasm] + Ala-His [cytoplasm]. Dipeptide transport via ABC system (ala-his) (EC 3.6.3.23, 3.A.1.5.-), encoded by (kb|g.234901.CDS.1027 or kb|g.234901.CDS.955) or (kb|g.234901.CDS.730 or kb|g.234901.CDS.372 or kb|g.234901.CDS.959) or kb|g.234901.CDS.729.
- ATP [cytoplasm] + H2O [cytoplasm] + Gly-Leu [extracellular] => ADP [cytoplasm] + H+ [cytoplasm] + Phosphate [cytoplasm] + Gly-Leu [cytoplasm]. Gly-Leu ABC transporters (EC 3.A.1.5.-), encoded by (kb|g.234901.CDS.1027 or kb|g.234901.CDS.955) or (kb|g.234901.CDS.730 or kb|g.234901.CDS.372 or kb|g.234901.CDS.959) or kb|g.234901.CDS.729.
- ATP [cytoplasm] + H2O [cytoplasm] + ala-L-asp-L [extracellular] => ADP [cytoplasm] + H+ [cytoplasm] + Phosphate [cytoplasm] + ala-L-asp-L [cytoplasm]. Dipeptide transport via ABC system (ala-asp) (EC 3.6.3.23, 3.A.1.5.-), encoded by (kb|g.234901.CDS.1027 or kb|g.234901.CDS.955) or (kb|g.234901.CDS.730 or kb|g.234901.CDS.372 or kb|g.234901.CDS.959) or kb|g.234901.CDS.729.
- ATP [cytoplasm] + H2O [cytoplasm] + Ala-Gln [extracellular] => ADP [cytoplasm] + H+ [cytoplasm] + Phosphate [cytoplasm] + Ala-Gln [cytoplasm]. Dipeptide transport via ABC system (ala-gln) (EC 3.6.3.23, 3.A.1.5.-), encoded by (kb|g.234901.CDS.1027 or kb|g.234901.CDS.955) or (kb|g.234901.CDS.730 or kb|g.234901.CDS.372 or kb|g.234901.CDS.959) or kb|g.234901.CDS.729.
- ATP [cytoplasm] + H2O [cytoplasm] + gly-glu-L [extracellular] => ADP [cytoplasm] + H+ [cytoplasm] + Phosphate [cytoplasm] + gly-glu-L [cytoplasm]. Dipeptide transport via ABC system (gly-glu), encoded by (kb|g.234901.CDS.1027 or kb|g.234901.CDS.955) or (kb|g.234901.CDS.730 or kb|g.234901.CDS.372 or kb|g.234901.CDS.959) or kb|g.234901.CDS.729.
- ATP [cytoplasm] + H2O [cytoplasm] + Gly-Gln [extracellular] => ADP [cytoplasm] + H+ [cytoplasm] + Phosphate [cytoplasm] + Gly-Gln [cytoplasm]. Dipeptide transport via ABC system (gly-gln) (EC 3.6.3.23, 3.A.1.5.-), encoded by (kb|g.234901.CDS.1027 or kb|g.234901.CDS.955) or (kb|g.234901.CDS.730 or kb|g.234901.CDS.372 or kb|g.234901.CDS.959) or kb|g.234901.CDS.729.
- ATP [cytoplasm] + H2O [cytoplasm] + gly-asn-L [extracellular] => ADP [cytoplasm] + H+ [cytoplasm] + Phosphate [cytoplasm] + gly-asn-L [cytoplasm]. Dipeptide transport via ABC system (gly-asn) (EC 3.A.1.5.-), encoded by (kb|g.234901.CDS.1027 or kb|g.234901.CDS.955) or (kb|g.234901.CDS.730 or kb|g.234901.CDS.372 or kb|g.234901.CDS.959) or kb|g.234901.CDS.729.
- ATP [cytoplasm] + H2O [cytoplasm] + L-alanylglycine [extracellular] => ADP [cytoplasm] + H+ [cytoplasm] + Phosphate [cytoplasm] + L-alanylglycine [cytoplasm]. Dipeptide transport via ABC system (ala-gly) (EC 3.6.3.23, 3.A.1.5.-), encoded by (kb|g.234901.CDS.1027 or kb|g.234901.CDS.955) or (kb|g.234901.CDS.730 or kb|g.234901.CDS.372 or kb|g.234901.CDS.959) or kb|g.234901.CDS.729.
- ATP [cytoplasm] + H2O [cytoplasm] + Gly-Met [extracellular] => ADP [cytoplasm] + H+ [cytoplasm] + Phosphate [cytoplasm] + Gly-Met [cytoplasm]. Dipeptide transport via ABC system (gly-met) (EC 3.6.3.23, 3.A.1.5.-), encoded by (kb|g.234901.CDS.1027 or kb|g.234901.CDS.955) or (kb|g.234901.CDS.730 or kb|g.234901.CDS.372 or kb|g.234901.CDS.959) or kb|g.234901.CDS.729.
- ATP [cytoplasm] + H2O [cytoplasm] + Gly-Phe [extracellular] => ADP [cytoplasm] + H+ [cytoplasm] + Phosphate [cytoplasm] + Gly-Phe [cytoplasm]. Gly-Phe ABC transporters (EC 3.A.1.5.-), encoded by (kb|g.234901.CDS.1027 or kb|g.234901.CDS.955) or (kb|g.234901.CDS.730 or kb|g.234901.CDS.372 or kb|g.234901.CDS.959) or kb|g.234901.CDS.729.
- ATP [cytoplasm] + H2O [cytoplasm] + ala-L-Thr-L [extracellular] => ADP [cytoplasm] + H+ [cytoplasm] + ala-L-Thr-L [cytoplasm] + Phosphate [cytoplasm]. Dipeptide transport via ABC system (ala-thr) (EC 3.A.1.5.-), encoded by (kb|g.234901.CDS.1027 or kb|g.234901.CDS.955) or (kb|g.234901.CDS.730 or kb|g.234901.CDS.372 or kb|g.234901.CDS.959) or kb|g.234901.CDS.729.
- ATP [cytoplasm] + H2O [cytoplasm] + gly-pro-L [extracellular] => ADP [cytoplasm] + H+ [cytoplasm] + Phosphate [cytoplasm] + gly-pro-L [cytoplasm]. Dipeptide transport via ABC system (gly-pro-L) (EC 3.A.1.5.-), encoded by (kb|g.234901.CDS.1027 or kb|g.234901.CDS.955) or (kb|g.234901.CDS.730 or kb|g.234901.CDS.372 or kb|g.234901.CDS.959) or kb|g.234901.CDS.729.

Genes: kb|g.234901.CDS.1027, kb|g.234901.CDS.955, kb|g.234901.CDS.730, kb|g.234901.CDS.372, kb|g.234901.CDS.959, kb|g.234901.CDS.729